GCA_000828055.2 (dienerlab/2026_strain_course): gluconeogenesis I
Organism: an organism or community that the file does not name
24 reactions and 30 genes.

reaction | equation | compartment | EC | gene rule | PMID
rxn00159_c0: (S)-malate:NAD+ oxidoreductase (decarboxylating) | NAD + L-Malate => CO2 + Pyruvate + NADH | cytosol | 1.1.1.38 | CP010523_2_1315 or CP010523_2_1811 or CP010523_2_2373 | -
rxn00147_c0: ATP:pyruvate,water phosphotransferase | H2O + Pyruvate + ATP => Phosphate + 3 H+ + AMP + Phosphoenolpyruvate | cytosol | 2.7.9.2 | CP010523_2_2037 | -
rxn00247_c0: ATP:oxaloacetate carboxy-lyase (transphosphorylating;phosphoenolpyruvate-forming) | ATP + Oxaloacetate <=> CO2 + ADP + Phosphoenolpyruvate | cytosol | 4.1.1.49 | CP010523_2_1916 or CP010523_2_337 | -
rxn00459_c0: 2-phospho-D-glycerate hydro-lyase (phosphoenolpyruvate-forming) | 2-Phospho-D-glycerate <=> H2O + Phosphoenolpyruvate | cytosol | 4.2.1.11 | CP010523_2_973 | -
rxn00161_c0: (S)-Malate:NADP+ oxidoreductase(oxaloacetate-decarboxylating) | NADP + L-Malate => CO2 + Pyruvate + NADPH | cytosol | 1.1.1.40 | CP010523_2_1315 | -
rxn00248_c0: (S)-malate:NAD+ oxidoreductase | NAD + L-Malate <=> H+ + NADH + Oxaloacetate | cytosol | 1.1.1.37 | CP010523_2_461 | -
rxn00162_c0: oxaloacetate carboxy-lyase (pyruvate-forming) | H+ + Oxaloacetate => CO2 + Pyruvate | cytosol | 1.1.1.40 | CP010523_2_1315 or CP010523_2_1811 or CP010523_2_1819 or CP010523_2_2373 or CP010523_2_4349 or CP010523_2_4350 or CP010523_2_468 or CP010523_2_469 or CP010523_2_49 | -
rxn00549_c0: D-Fructose-1,6-bisphosphate 1-phosphohydrolase | H2O + D-fructose-1,6-bisphosphate => Phosphate + D-fructose-6-phosphate | cytosol | 3.1.3.11 | CP010523_2_104 or CP010523_2_3605 or CP010523_2_4054 or CP010523_2_4613 | -
rxn00558_c0: D-glucose-6-phosphate aldose-ketose-isomerase | D-glucose-6-phosphate <=> D-fructose-6-phosphate | cytosol | 5.3.1.9 | CP010523_2_4823 | -
rxn02380_c0: beta-D-Glucose 6-phosphate ketol-isomerase | beta-D-Glucose 6-phosphate <=> D-fructose-6-phosphate | cytosol | 5.3.1.9 | CP010523_2_4823 | -
rxn00786_c0: D-fructose-1,6-bisphosphate D-glyceraldehyde-3-phosphate-lyase (glycerone-phosphate-forming) | D-fructose-1,6-bisphosphate <=> Glycerone-phosphate + Glyceraldehyde3-phosphate | cytosol | 4.1.2.13 | CP010523_2_1583 or CP010523_2_4032 or CP010523_2_561 or CP010523_2_755 | -
rxn00747_c0: D-glyceraldehyde-3-phosphate aldose-ketose-isomerase | Glyceraldehyde3-phosphate <=> Glycerone-phosphate | cytosol | 5.3.1.1 | CP010523_2_100 | -
rxn01334_c0: Sedoheptulose 1,7-bisphosphate D-glyceraldehyde-3-phosphate-lyase | Sedoheptulose 1,7-bisphosphate <=> Glycerone-phosphate + D-Erythrose4-phosphate | cytosol | 4.1.2.13 | CP010523_2_1583 or CP010523_2_4032 or CP010523_2_561 or CP010523_2_755 | -
rxn01870_c0: D-Fructose 1-phosphate D-glyceraldehyde-3-phosphate-lyase | D-fructose-1-phosphate <=> Glycerone-phosphate + D-Glyceraldehyde | cytosol | 4.1.2.13 | CP010523_2_1583 or CP010523_2_4032 or CP010523_2_561 or CP010523_2_755 | -
rxn15116_c0: beta-D-fructose-1,6-bisphosphate D-glyceraldehyde-3-phosphate-lyase (glycerone-phosphate-forming) | 1,6-di-O-phosphonato-beta-D-fructofuranose <=> Glycerone-phosphate + Glyceraldehyde3-phosphate | cytosol | 4.1.2.13 | CP010523_2_1583 or CP010523_2_4032 or CP010523_2_561 or CP010523_2_755 | -
rxn00781_c0: D-Glyceraldehyde-3-phosphate:NAD+ oxidoreductase(phosphorylating) | Phosphate + NAD + Glyceraldehyde3-phosphate <=> H+ + NADH + 1,3-Bisphospho-D-glycerate | cytosol | 1.2.1.12 | CP010523_2_2750 or CP010523_2_3081 or CP010523_2_753 | -
rxn01100_c0: ATP:3-phospho-D-glycerate 1-phosphotransferase | ATP + 3-Phosphoglycerate <=> ADP + 1,3-Bisphospho-D-glycerate | cytosol | 2.7.2.3 | CP010523_2_754 | -
rxn01106_c0: 2-Phospho-D-glycerate 2,3-phosphomutase | 2-Phospho-D-glycerate <=> 3-Phosphoglycerate | cytosol | 5.4.2.12 | CP010523_2_153 or CP010523_2_3616 | -
rxn01977_c0: alpha-D-Glucose 6-phosphate ketol-isomerase | D-glucose-6-phosphate <=> beta-D-Glucose 6-phosphate | cytosol | 5.3.1.9 | CP010523_2_4823 | -
rxn02459_c0: 3-(3,5-Diiodo-4-hydroxyphenyl)lactate:NAD+ oxidoreductase | NAD + 3-(3,5-Diiodo-4-hydroxyphenyl)lactate <=> H+ + NADH + 3,5-Diiodo-4-hydroxyphenylpyruvate | cytosol | 1.1.1.37 | CP010523_2_461 | -
rxn02936_c0: 3-Phospho-D-erythronate hydro-lyase | 3-Phospho-D-erythronate <=> H2O + Phosphoenol-4-deoxy-3-tetrulosonate | cytosol | 4.2.1.11 | CP010523_2_973 | -
rxn15364_c0: alpha-D-Glucose 6-phosphate ketol-isomerase | 6-O-phosphonato-alpha-D-glucopyranose <=> 6-O-phosphonato-beta-D-fructofuranose | cytosol | 5.3.1.9 | CP010523_2_4823 | -
rxn15494_c0: beta-D-Fructose 1,6-bisphosphate 1-phosphohydrolase | H2O + 1,6-di-O-phosphonato-beta-D-fructofuranose => Phosphate + 6-O-phosphonato-beta-D-fructofuranose | cytosol | 3.1.3.11 | CP010523_2_104 or CP010523_2_3605 or CP010523_2_4054 or CP010523_2_4613 | -
rxn33589_c0: Fructose-bisphosphatase | H2O + 1,6-di-O-phosphonato-beta-D-fructofuranose => Phosphate + D-fructose-6-phosphate | cytosol | 3.1.3.11 | CP010523_2_104 or CP010523_2_3605 or CP010523_2_4054 or CP010523_2_4613 | -